One subsystem of Lactobacillus selangorensis strain ATCC BAA-66 (Tjmoutinho/Lactobacillus), a genome-scale metabolic model of Lactobacillus selangorensis: 3 reactions and 6 genes.
The model file names no subsystems; reactions are grouped by the subsystem or pathway that their identifiers have in BiGG, VMH, KEGG or MetaCyc, so a group may be only a fragment of its pathway.

1. ATP:acetate phosphotransferase, EC 2.7.2.1, 2.7.2.15
   ATP + Acetate <-> ADP + Acetylphosphate  (cytosol)
   Genes: 81857_._3_._peg_._1126 or 81857_._3_._peg_._1957 or 81857_._3_._peg_._2097 or 81857_._3_._peg_._771

2. acetyl-CoA:phosphate acetyltransferase, EC 2.3.1.8
   Phosphate + Acetyl-CoA <-> CoA + Acetylphosphate  (cytosol)
   Genes: 81857_._3_._peg_._1897

3. L-arginine:taurine amidinotransferase, EC 2.1.4.1
   L-Arginine + Taurine <-> Ornithine + Taurocyamine  (cytosol)
   Genes: 81857_._3_._peg_._1820

Genes: 81857_._3_._peg_._1126, 81857_._3_._peg_._1957, 81857_._3_._peg_._2097, 81857_._3_._peg_._771, 81857_._3_._peg_._1820, 81857_._3_._peg_._1897

Subsystem: Taurine and hypotaurine metabolism